One subsystem of Path2Models BMID000000140738, a genome-scale metabolic model of Yersinia pestis A1122: 4 reactions and 1 gene.
The model assigns no subsystems; reactions are grouped by the KEGG pathway of their KEGG reaction, so a group may be only a fragment of its pathway. Arrows are two-way because the pipeline did not curate directions.

reaction | equation | compartment | EC | gene rule | PMID
Plasmanylcholine 2-acylhydrolase | 1-alkyl-sn-glycero-3-phosphocholine + fatty acid anion ⇌ 2-acyl-1-alkyl-sn-glycero-3-phosphocholine + H2O | intracellular | 3.1.1.4 | A1122_06670 | -
Acyl-CoA:1-alkyl-sn-glycero-3-phosphocholine O-acyltransferase | 1-alkyl-sn-glycero-3-phosphocholine + acyl-CoA ⇌ CoA + 2-acyl-1-alkyl-sn-glycero-3-phosphocholine | intracellular | 2.3.1.23, 2.3.1.63 | A1122_06670 | -
Plasmenylethanolamine 2-acylhydrolase | 1-(alk-1-enyl)-sn-glycero-3-phosphoethanolamine + fatty acid anion ⇌ 1-(alk-1-enyl)-2-acyl-sn-glycero-3-phosphoethanolamine + H2O | intracellular | 3.1.1.4 | A1122_06670 | -
Acyl-CoA:1-alkenylglycerophosphoethanolamine O-acyltransferase | CoA + 1-(alk-1-enyl)-2-acyl-sn-glycero-3-phosphoethanolamine ⇌ acyl-CoA + 1-(alk-1-enyl)-sn-glycero-3-phosphoethanolamine | intracellular | 2.3.1.121 | A1122_06670 | -

Subsystem: Ether lipid metabolism